AGORA2 Helicobacter pylori Hp H 1: Respiration
Organism: Helicobacter pylori Hp H 1
6 reactions and 6 genes.
Reactions are grouped by the subsystem they have in other AGORA2 strains.

1. ATP synthase (four protons for one ATP), periplasmatic (ATPS4pp)
   ADP [cytoplasm] + 4 H+ [periplasm] + phosphate [cytoplasm] -> ATP [cytoplasm] + H2O [cytoplasm] + 3 H+ [cytoplasm]

2. cytochrome-c oxidase (2 protons) (CYO1b), EC 1.9.3.1
   2 Ferrocytochrome C + 2 H+ + 0.5 O2 -> 2 Ferricytochrome c + H2O  (cytoplasm)
   Genes: HPHPH1_RS03425 or HPHPH1_RS03420 or HPHPH1_RS03415 or HPHPH1_RS03410
   MetaNetX MNXR68605

3. Cytochrome oxidase, proton pump (Menaquinol), periplasmatic (CYOmqpp)
   4 H+ [cytoplasm] + Menaquinol 8 [cytoplasm] + 0.5 O2 [cytoplasm] -> H2O [cytoplasm] + 4 H+ [periplasm] + Menaquinone 8 [cytoplasm]

4. Fe2 NAD oxidoreductase (FE2DH)
   2 Fe2+ + H+ + NAD+ <-> 2 Fe3+ + NADH  (cytoplasm)
   Genes: HPHPH1_RS03925
   MetaNetX MNXR7459

5. flavin reductase (NAD) (FLVRx), EC 1.5.1.36, 1.5.1.41
   H+ + NADH + Riboflavin -> NAD+ + Reduced riboflavin  (cytoplasm)
   Genes: HPHPH1_RS05460
   MetaNetX MNXR82867

6. NADH dehydrogenase (ubiquinone-8 & 3.5 protons), periplasmatic (NADH6pp)
   4.5 H+ [cytoplasm] + NADH [cytoplasm] + Ubiquinone-8 [cytoplasm] -> 3.5 H+ [periplasm] + NAD+ [cytoplasm] + Ubiquinol-8 [cytoplasm]

Genes: HPHPH1_RS03425, HPHPH1_RS03420, HPHPH1_RS03415, HPHPH1_RS03410, HPHPH1_RS03925, HPHPH1_RS05460